C_difficile_630 (cumbof/muODE): UMP biosynthesis I
Organism: an organism or community that the file does not name
8 reactions and 8 genes.

1. hydrogen-carbonate:L-glutamine amido-ligase (ADP-forming, carbamate-phosphorylating) (rxn00414_c0), EC 6.3.5.5
   H2O + 2 ATP + L-Glutamine + H2CO3 → Phosphate + 2 H+ + 2 ADP + L-Glutamate + Carbamoylphosphate  (cytosol)
   Genes: (NC_009089_1_3722 or NC_009089_1_3724) and (NC_009089_1_3723 or NC_009089_1_3725)

2. Carbamoyl-phosphate:L-aspartate carbamoyltransferase (rxn01018_c0), EC 2.1.3.2
   Carbamoylphosphate + L-Aspartate ⇌ Phosphate + H+ + N-Carbamoyl-L-aspartate  (cytosol)
   Genes: NC_009089_1_196

3. (S)-Dihydroorotate amidohydrolase (rxn01465_c0), EC 3.5.2.3
   H2O + S-Dihydroorotate ⇌ H+ + N-Carbamoyl-L-aspartate  (cytosol)
   Genes: NC_009089_1_1573

4. rxn07456 (rxn07456_c0), EC 6.3.5.5
   NH3 + 2 ATP + H2CO3 → Phosphate + 2 H+ + 2 ADP + Carbamoylphosphate  (cytosol)
   Genes: (NC_009089_1_3722 or NC_009089_1_3724) and (NC_009089_1_3723 or NC_009089_1_3725)

5. (S)-dihydroorotate:quinone oxidoreductase (rxn08335_c0), EC 1.3.98.1
   S-Dihydroorotate + Ubiquinone-8 → Orotate + Ubiquinol-8  (cytosol)

6. Orotidine-5'-phosphate:diphosphate phospho-alpha-D-ribosyl-transferase (rxn01362_c0), EC 2.4.2.10
   PRPP + Orotate → PPi + H+ + Orotidylic acid  (cytosol)
   Genes: NC_009089_1_199

7. orotidine-5'-phosphate carboxy-lyase (UMP-forming) (rxn00710_c0), EC 4.1.1.23
   H+ + Orotidylic acid → CO2 + UMP  (cytosol)
   Genes: NC_009089_1_3726

8. 5-fluorouridine monophosphate:diphosphate phospho-alpha-D-ribosyl-transferase (rxn11759_c0), EC 2.4.2.10
   PRPP + 5-FU → PPi + 5-Fluorouridine monophosphate  (cytosol)
   Genes: NC_009089_1_199

Genes: NC_009089_1_3722, NC_009089_1_3724, NC_009089_1_3723, NC_009089_1_3725, NC_009089_1_3726, NC_009089_1_196, NC_009089_1_199, NC_009089_1_1573